E3R09 (sirno/niche_expansion_data): Aromatic Compound degradation
Organism: an organism or community that the file does not name
9 reactions and 3 genes.
The model file names no subsystems; reactions are grouped by the subsystem or pathway that their identifiers have in BiGG, VMH, KEGG or MetaCyc, so a group may be only a fragment of its pathway.

- NAD+ + 3-Hydroxypimelyl-CoA <=> H+ + NADH + 3-Oxopimeloyl-CoA in the cytosol. 3-hydroxypimeloyl-CoA dehydrogenase (EC 1.1.1.35), encoded by SEED_fig_6666666_289261_peg_2202.
- CoA + 3-Oxopimeloyl-CoA <=> Acetyl-CoA + 5 H+ + Glutaryl-CoA in the cytosol. Oxopimelylcoa:glutarylcoa acyltransferase (EC 2.3.1.16), encoded by SEED_fig_6666666_289261_peg_2866.
- 3-Hydroxypimelyl-CoA => 4 H+ + 2 H2O + 6-oxocyclohex-1-ene-1-carboxyl-CoA in the cytosol. 6-oxo-cyclohex-1-ene-carbonyl-CoA hydrolase (EC 3.7.1.21), no gene assigned.
- NAD+ + 6-Hydroxycyclohex-1-ene-1-carboxyl-CoA <=> 5 H+ + NADH + 6-oxocyclohex-1-ene-1-carboxyl-CoA in the cytosol. 6-hydroxycyclohex-1-ene-1-carbonyl CoA dehydrogenase (EC 1.1.1.368), no gene assigned.
- H2O + P-Cresol + 2 Periplasmic cytochromes c type oxidized => 2 H+ + 4-Hydroxy-benzyl alcohol + 2 Periplasmic cytochromes c type - reduced in the periplasm. P-cresol methylhydroxylase (membrane bound, enzyme), no gene assigned.
- 4 H+ + Succinyl-CoA + Benzoate <=> Succinate + Benzoyl-CoA in the cytosol. Succinyl:benzoate CoA transferase, encoded by SEED_fig_6666666_289261_peg_626.
- 6 H+ [periplasm] + Benzoyl-CoA [cytosol] + Ferredoxin (reduced form 4:2) [cytosol] <=> 4 H+ [cytosol] + Cyclohexa-1,5-dienecarbonyl-CoA [cytosol] + Ferredoxin (oxidized form 4:2) [cytosol]. BenzoylCoA reductase (Ech associated, periplasm) 6 protons, no gene assigned.
- H2O + Cyclohexa-1,5-dienecarbonyl-CoA <=> 6-Hydroxycyclohex-1-ene-1-carboxyl-CoA in the cytosol. Cyclohexa-1,5-dienecarbonyl-CoA hydro-lyase (EC 4.2.1.100), no gene assigned.
- 4-Hydroxybenzoate + Succinyl-CoA <=> Succinate + 4 hydroxybenoyl CoA in the cytosol. Succinyl:4-hydroxybenzoate CoA transferase, encoded by SEED_fig_6666666_289261_peg_626.